# Cardiolipin Biosynthesis CL(15:0/18:1(9Z)/18:1(11Z)/20:4(5Z,8Z,11Z,14Z)) (SMP0098019, PW099042)

Organism: Drosophila melanogaster
Category: Metabolite Pathway / Metabolic

## Summary
Cardiolipin (CL) is an important component of the inner mitochondrial membrane where it constitutes about 20% of the total lipid composition. It is essential for the optimal function of numerous enzymes that are involved in mitochondrial energy metabolism (Wikipedia). Cardiolipin biosynthesis occurs mainly in the mitochondria, but there also exists an alternative synthesis route for CDP-diacylglycerol that takes place in the endoplasmic reticulum. This second route may supplement this pathway. All membrane-localized enzymes are coloured dark green in the image. First, dihydroxyacetone phosphate (or glycerone phosphate) from glycolysis is used by the cytosolic enzyme glycerol-3-phosphate dehydrogenase [NAD(+)] to synthesize sn-glycerol 3-phosphate. Second, the mitochondrial outer membrane enzyme glycerol-3-phosphate acyltransferase esterifies an acyl-group to the sn-1 position of sn-glycerol 3-phosphate to form 1-acyl-sn-glycerol 3-phosphate (lysophosphatidic acid or LPA). Third, the enzyme 1-acyl-sn-glycerol-3-phosphate acyltransferase converts LPA into phosphatidic acid (PA or 1,2-diacyl-sn-glycerol 3-phosphate) by esterifying an acyl-group to the sn-2 position of the glycerol backbone. PA is then transferred to the inner mitochondrial membrane to continue cardiolipin synthesis. Fourth, magnesium-dependent phosphatidate cytidylyltransferase catalyzes the conversion of PA into CDP-diacylglycerol. Fifth, CDP-diacylglycerol--glycerol-3-phosphate 3-phosphatidyltransferase synthesizes phosphatidylglycerophosphate (PGP). Sixth, phosphatidylglycerophosphatase and protein-tyrosine phosphatase dephosphorylates PGP to form phosphatidylglycerol (PG). Last, cardiolipin synthase catalyzes the synthesis of cardiolipin by transferring a phosphatidyl group from a second CDP-diacylglycerol to PG. It requires a divalent metal cation cofactor.

## Reactions and transport
1. NADH + Dihydroxyacetone phosphate + Hydrogen Ion => NAD + Glycerol 3-phosphate; enzyme: Glycerol-3-phosphate dehydrogenase [NAD(+)], cytoplasmic (Gpdh)
2. Pentadecanoyl-CoA + Glycerol 3-phosphate => Coenzyme A + LPA(15:0/0:0); enzyme: BcDNA.GH07066 (mino)
3. Oleoyl-CoA + LPA(15:0/0:0) => Coenzyme A + PA(15:0/18:1(9Z)); enzyme: 1-acyl-sn-glycerol-3-phosphate acyltransferase (Agpat1)
4. Transport: PA(15:0/18:1(9Z)) [Mitochondrial Outer Membrane] => PA(15:0/18:1(9Z)) [Mitochondrial Inner Membrane]
5. PA(15:0/18:1(9Z)) + Cytidine triphosphate => CDP-DG(15:0/18:1(9Z)) + Pyrophosphate; enzyme: Phosphatidate cytidylyltransferase (CdsA-RA); EC 2.7.7.41
6. CDP-DG(15:0/18:1(9Z)) + Glycerol 3-phosphate => Cytidine monophosphate + PGP(15:0/18:1(9Z)); enzyme: CDP-diacylglycerol--glycerol-3-phosphate 3-phosphatidyltransferase (PL D); EC 2.7.8.5
7. Water + PGP(15:0/18:1(9Z)) => PG(15:0/18:1(9Z)) + Phosphate; enzyme: Phosphatidylglycerophosphatase and protein-tyrosine phosphatase 1 (PTPMT1)
8. PG(15:0/18:1(9Z)) + CDP-DG(18:1(11Z)/20:4(5Z,8Z,11Z,14Z)) => Cytidine monophosphate + CL(15:0/18:1(9Z)/18:1(11Z)/20:4(5Z,8Z,11Z,14Z)); enzyme: Probable cardiolipin synthase (CMP-forming) (CLS)

## Linked pathways
Glycolysis via Dihydroxyacetone phosphate

## Proteins
Phosphatidate cytidylyltransferase (CdsA-RA, B6IDT4); BcDNA.GH07066 (mino, Q9Y137); 1-acyl-sn-glycerol-3-phosphate acyltransferase (Agpat1, Q9VYJ4); Glycerol-3-phosphate dehydrogenase [NAD(+)], cytoplasmic (Gpdh, Q9VML0); CDP-diacylglycerol--glycerol-3-phosphate 3-phosphatidyltransferase (PL D, Q9VE36); Phosphatidylglycerophosphatase and protein-tyrosine phosphatase 1 (PTPMT1, Q9VCI6); Probable cardiolipin synthase (CMP-forming) (CLS, Q9VBN4)

## Metabolites
CDP-DG(15:0/18:1(9Z)); CDP-DG(18:1(11Z)/20:4(5Z,8Z,11Z,14Z)); CL(15:0/18:1(9Z)/18:1(11Z)/20:4(5Z,8Z,11Z,14Z)); Coenzyme A; Cytidine monophosphate; Cytidine triphosphate; Dihydroxyacetone phosphate; Glycerol 3-phosphate; Hydrogen Ion; LPA(15:0/0:0); NAD; NADH; Oleoyl-CoA; PA(15:0/18:1(9Z)); PG(15:0/18:1(9Z)); PGP(15:0/18:1(9Z)); Pentadecanoyl-CoA; Phosphate; Pyrophosphate; Water

## References
PMID 21676256, PMID 22409430, PMID 21985965, PMID 10731132, PMID 12537568, PMID 12537572